One subsystem of S39_minglc_871_04-11-2021 (andreas-wagner-uzh/community-assembly-2022), a genome-scale metabolic model of an organism or community that the file does not name: 775 reactions (part 3 of 3).
The model file names no subsystems; reactions are grouped by the subsystem or pathway that their identifiers have in BiGG, VMH, KEGG or MetaCyc, so a group may be only a fragment of its pathway.

531. T_ECOLI_1589_METSOX2abcpp
   H2O [cytosol] + ATP [cytosol] + metsox-R-L [periplasm] → ADP [cytosol] + Phosphate [cytosol] + H+ [cytosol] + metsox-R-L [cytosol]

532. L-methionine R-oxide transport via ABC system (periplasm)
   H2O [cytosol] + ATP [cytosol] + metsox-R-L [periplasm] → ADP [cytosol] + Phosphate [cytosol] + H+ [cytosol] + L-methionine-R-sulfoxide; C15998 [cytosol]

533. ijo1366_T_ECOLI_2057_UDPGtex
   udpg [extracellular space] ⇌ udpg [periplasm]

534. ijo1366_T_ECOLI_1832_GTHRDtex
   gthrd [extracellular space] ⇌ gthrd [periplasm]

535. ijo1366_T_ECOLI_1571_GTHRDabcpp
   H2O [cytosol] + ATP [cytosol] + gthrd [periplasm] → ADP [cytosol] + Phosphate [cytosol] + GSH [cytosol] + H+ [cytosol]

536. ijo1366_T_ECOLI_1570_GTHRDabc2pp
   H2O [cytosol] + ATP [cytosol] + GSH [cytosol] → ADP [cytosol] + Phosphate [cytosol] + gthrd [periplasm] + H+ [cytosol]

537. ijo1366_T_ECOLI_1941_MALTTRtexi
   malttr [extracellular space] → malttr [periplasm]

538. ijo1366_T_ECOLI_1585_MALTTRabcpp
   H2O [cytosol] + ATP [cytosol] + malttr [periplasm] → ADP [cytosol] + Phosphate [cytosol] + H+ [cytosol] + malttr [cytosol]

539. T_ECOLI_282_DM_AACALD
   aacald [cytosol] → aacald [extracellular space]

540. ijo1366_T_ECOLI_1490_ALLtex
   all-D [extracellular space] ⇌ all-D [periplasm]

541. ijo1366_T_ECOLI_1491_ALLabcpp
   H2O [cytosol] + ATP [cytosol] + all-D [periplasm] → ADP [cytosol] + Phosphate [cytosol] + H+ [cytosol] + all-D [cytosol]

542. T_ECOLI_1783_GALCTNLtex
   galctn-L [extracellular space] ⇌ galctn-L [periplasm]

543. T_ECOLI_1784_GALCTNLt2pp
   H+ [periplasm] + galctn-L [periplasm] → H+ [cytosol] + galctn-L [cytosol]

544. ijo1366_T_ECOLI_1465_ACSERtpp
   O-Acetyl-L-serine [cytosol] → acser [periplasm]

545. ijo1366_T_ECOLI_2045_TREtex
   tre [extracellular space] ⇌ tre [periplasm]

546. ijo1366_T_ECOLI_2003_TREptspp
   Phosphoenolpyruvate [cytosol] + tre [periplasm] → Pyruvate [cytosol] + tre6p [cytosol]

547. ijo1366_T_ECOLI_1816_GLYBtex
   glyb [extracellular space] ⇌ glyb [periplasm]

548. ijo1366_T_ECOLI_1568_GLYBabcpp
   H2O [cytosol] + ATP [cytosol] + glyb [periplasm] → ADP [cytosol] + Phosphate [cytosol] + H+ [cytosol] + glyb [cytosol]

549. ijo1366_T_ECOLI_1817_GLYBt2pp
   H+ [periplasm] + glyb [periplasm] → H+ [cytosol] + glyb [cytosol]

550. ijo1366_ECOLI_1579_LIPACabcpp_nottransport
   H2O [cytosol] + ATP [cytosol] + Cold adapted KDO(2)-lipid (A) [cytosol] → ADP [cytosol] + Phosphate [cytosol] + H+ [cytosol] + lipa_cold [periplasm]

551. ECOLI_1931_CLIPAtex_nottransport
   lipa_cold [periplasm] → lipa_cold [extracellular space]

552. Cold lipid A transport via ABC system (periplasm to extracellular)
   H2O [cytosol] + ATP [cytosol] + lipa_cold [periplasm] → ADP [cytosol] + Phosphate [cytosol] + H+ [cytosol] + lipa_cold [extracellular space]

553. ijo1366_T_ECOLI_1741_FE3HOXtonex
   H+ [periplasm] + fe3hox [extracellular space] → H+ [cytosol] + fe3hox [periplasm]

554. ijo1366_T_ECOLI_1555_FE3HOXabcpp
   H2O [cytosol] + ATP [cytosol] + fe3hox [periplasm] → ADP [cytosol] + Phosphate [cytosol] + H+ [cytosol] + fe3hox [cytosol]

555. ijo1366_T_ECOLI_1869_PIt2rpp
   Phosphate [periplasm] + H+ [periplasm] ⇌ Phosphate [cytosol] + H+ [cytosol]

556. ijo1366_T_ECOLI_2006_PItex
   pi [extracellular space] ⇌ Phosphate [periplasm]

557. ijo1366_T_ECOLI_1939_MALTHXtexi
   malthx [extracellular space] → malthx [periplasm]

558. ijo1366_T_ECOLI_1583_MALTHXabcpp
   H2O [cytosol] + ATP [cytosol] + malthx [periplasm] → ADP [cytosol] + Phosphate [cytosol] + H+ [cytosol] + Maltohexaose [cytosol]

559. ijo1366_T_ECOLI_1688_CYTDtex
   cytd [extracellular space] ⇌ cytd [periplasm]

560. ijo1366_T_ECOLI_1690_CYTDt2rpp
   H+ [periplasm] + cytd [periplasm] ⇌ H+ [cytosol] + cytd [cytosol]

561. ijo1366_T_ECOLI_1689_CYTDt2pp
   H+ [periplasm] + cytd [periplasm] → H+ [cytosol] + cytd [cytosol]

562. ijo1366_T_ECOLI_1495_ANHGMtex
   anhgm [extracellular space] ⇌ anhgm [periplasm]

563. ijo1366_ECOLI_1496_AGMt2pp_nottransport
   H+ [periplasm] + anhgm [periplasm] → H+ [cytosol] + N-Acetyl-D-glucosamine(anhydrous)N-Acetylmuramic acid [cytosol]

564. ijo1366_T_ECOLI_2037_TCYNTtex
   tcynt [extracellular space] ⇌ tcynt [periplasm]

565. ijo1366_T_ECOLI_2047_TSULtex
   tsul [extracellular space] ⇌ tsul [periplasm]

566. ijo1366_T_ECOLI_1637_TSULabcpp
   H2O [cytosol] + ATP [cytosol] + tsul [periplasm] → ADP [cytosol] + Phosphate [cytosol] + H+ [cytosol] + tsul [cytosol]

567. ijo1366_T_ECOLI_1814_GLYALDtex
   glyald [extracellular space] ⇌ glyald [periplasm]

568. ijo1366_T_ECOLI_1815_GLYALDtpp
   glyald [periplasm] ⇌ glyald [cytosol]

569. ijo1366_T_ECOLI_2052_TYRtex
   tyr-L [extracellular space] ⇌ tyr-L [periplasm]

570. ijo1366_T_ECOLI_1886_TYRt2rpp
   H+ [periplasm] + tyr-L [periplasm] ⇌ H+ [cytosol] + L-Tyrosine [cytosol]

571. ijo1366_T_ECOLI_1834_GUAtex
   gua [extracellular space] ⇌ gua [periplasm]

572. ijo1366_T_ECOLI_1836_GUAtpp
   gua [periplasm] ⇌ gua [cytosol]

573. ijo1366_T_ECOLI_1835_GUAt2pp
   H+ [periplasm] + gua [periplasm] → H+ [cytosol] + gua [cytosol]

574. ijo1366_T_ECOLI_1404_2AGPE120tipp
   2agpe120 [periplasm] → 2-Acyl-sn-glycero-3-phosphoethanolamine (n-C12:0) [cytosol]

575. ijo1366_T_ECOLI_1919_INStex
   ins [extracellular space] ⇌ ins [periplasm]

576. ijo1366_T_ECOLI_1847_INSt2rpp
   H+ [periplasm] + ins [periplasm] ⇌ H+ [cytosol] + ins [cytosol]

577. ijo1366_T_ECOLI_1846_INSt2pp
   H+ [periplasm] + ins [periplasm] → H+ [cytosol] + ins [cytosol]

578. ijo1366_T_ECOLI_1482_DALAtex
   ala-D [extracellular space] ⇌ ala-D [periplasm]

579. ijo1366_T_ECOLI_1483_DALAt2pp
   H+ [periplasm] + ala-D [periplasm] → H+ [cytosol] + D-Alanine [cytosol]

580. ijo1366_T_ECOLI_1882_THYMt3pp
   H+ [periplasm] + thym [cytosol] → H+ [cytosol] + thym [periplasm]

581. ijo1366_T_ECOLI_1492_ALLTNtex
   alltn [extracellular space] ⇌ alltn [periplasm]

582. ijo1366_T_ECOLI_1493_ALLTNt2rpp
   H+ [periplasm] + alltn [periplasm] ⇌ H+ [cytosol] + alltn [cytosol]

583. ijo1366_T_ECOLI_1616_PG180abcpp
   H2O [cytosol] + ATP [cytosol] + Phosphatidylglycerol (dioctadecanoyl, n-C18:0) [cytosol] → ADP [cytosol] + Phosphate [cytosol] + H+ [cytosol] + pg180 [periplasm]

584. ijo1366_T_ECOLI_1771_G3PItex
   g3pi [extracellular space] ⇌ g3pi [periplasm]

585. ijo1366_T_ECOLI_1562_G3PIabcpp
   H2O [cytosol] + ATP [cytosol] + g3pi [periplasm] → ADP [cytosol] + Phosphate [cytosol] + H+ [cytosol] + g3pi [cytosol]

586. ijo1366_T_ECOLI_2038_THMtex
   thm [extracellular space] ⇌ thm [periplasm]

587. ijo1366_T_ECOLI_1635_THMabcpp
   H2O [cytosol] + ATP [cytosol] + thm [periplasm] → ADP [cytosol] + Phosphate [cytosol] + H+ [cytosol] + thm [cytosol]

588. ijo1366_T_ECOLI_1462_ACNAMtex
   acnam [extracellular space] ⇌ acnam [periplasm]

589. ijo1366_T_ECOLI_1463_ACNAMt2pp
   H+ [periplasm] + acnam [periplasm] → H+ [cytosol] + acnam [cytosol]

590. ijo1366_T_ECOLI_1980_NMNtex
   nmn [extracellular space] ⇌ nmn [periplasm]

591. ijo1366_T_ECOLI_1899_NMNt7pp
   H2O [cytosol] + nmn [periplasm] → H+ [cytosol] + ribose-5-phosphate [cytosol] + Nicotinamide [cytosol]

592. ijo1366_T_ECOLI_1981_NMNPtpp
   nmn [periplasm] → Nicotinamide ribonucleotide [cytosol]

593. ijo1366_T_ECOLI_1611_PG120abcpp
   H2O [cytosol] + ATP [cytosol] + Phosphatidylglycerol (didodecanoyl, n-C12:0) [cytosol] → ADP [cytosol] + Phosphate [cytosol] + H+ [cytosol] + pg120 [periplasm]

594. ijo1366_T_ECOLI_2059_UDPGLCURtex
   udpglcur [extracellular space] ⇌ udpglcur [periplasm]

595. T_ECOLI_270_DM_5DRIB
   5'-deoxyribose [cytosol] → 5'-deoxyribose [extracellular space]

596. ijo1366_T_ECOLI_2072_XYLtex
   xyl-D [extracellular space] ⇌ xyl-D [periplasm]

597. ijo1366_T_ECOLI_1640_XYLabcpp
   H2O [cytosol] + ATP [cytosol] + xyl-D [periplasm] → ADP [cytosol] + Phosphate [cytosol] + H+ [cytosol] + xyl-D [cytosol]

598. ijo1366_T_ECOLI_1894_XYLt2pp
   H+ [periplasm] + xyl-D [periplasm] → H+ [cytosol] + xyl-D [cytosol]

599. ijo1366_T_ECOLI_1411_2AGPG120tipp
   2agpg120 [periplasm] → 2-Acyl-sn-glycero-3-phosphoglycerol (n-C12:0) [cytosol]

600. ijo1366_T_ECOLI_2004_PHEtex
   phe-L [extracellular space] ⇌ phe-L [periplasm]

601. ijo1366_T_ECOLI_1868_PHEt2rpp
   phe-L [periplasm] + H+ [periplasm] ⇌ L-Phenylalanine [cytosol] + H+ [cytosol]

602. ijo1366_ECOLI_2055_UDCPPtppi_nottransport
   udcpp [periplasm] → Undecaprenylphosphate [cytosol]

603. ijo1366_T_ECOLI_1825_GLYCLTtex
   glyclt [extracellular space] ⇌ glyclt [periplasm]

604. ijo1366_T_ECOLI_1943_MANtex
   man [extracellular space] ⇌ man [periplasm]

605. ijo1366_T_ECOLI_1944_MANptspp
   Phosphoenolpyruvate [cytosol] + man [periplasm] → Pyruvate [cytosol] + man6p [cytosol]

606. ijo1366_T_ECOLI_1698_DDCAtexi
   ddca [extracellular space] → ddca [periplasm]

607. ijo1366_ECOLI_1530_FACOAL120t2pp_nottransport
   ATP [cytosol] + CoA [cytosol] + H+ [periplasm] + ddca [periplasm] → PPi [cytosol] + AMP [cytosol] + H+ [cytosol] + ddcacoa [cytosol]

608. ijo1366_T_ECOLI_1467_ADEtex
   ade [extracellular space] ⇌ ade [periplasm]

609. ijo1366_T_ECOLI_1468_ADEt2rpp
   H+ [periplasm] + ade [periplasm] ⇌ H+ [cytosol] + Adenine [cytosol]

610. ijo1366_T_ECOLI_1733_FE2tex
   fe2 [extracellular space] ⇌ Fe2+ [periplasm]

611. ijo1366_T_ECOLI_1551_FE2abcpp
   H2O [cytosol] + ATP [cytosol] + Fe2+ [periplasm] → ADP [cytosol] + Phosphate [cytosol] + Fe2+ [cytosol] + H+ [cytosol]

612. ijo1366_T_ECOLI_1732_FE2t3pp
   Fe2+ [cytosol] + H+ [periplasm] → Fe2+ [periplasm] + H+ [cytosol]

613. ijo1366_T_ECOLI_1735_FE2t2pp
   Fe2+ [periplasm] + H+ [periplasm] → Fe2+ [cytosol] + H+ [cytosol]

614. ijo1366_T_ECOLI_1734_FE2tpp
   Fe2+ [periplasm] → Fe2+ [cytosol]

615. ijo1366_T_ECOLI_1829_GSNtex
   gsn [extracellular space] ⇌ gsn [periplasm]

616. ijo1366_T_ECOLI_1830_GSNt2pp
   H+ [periplasm] + gsn [periplasm] → H+ [cytosol] + gsn [cytosol]

617. ijo1366_T_ECOLI_2068_XANtex
   xan [extracellular space] ⇌ xan [periplasm]

618. ijo1366_T_ECOLI_1892_XANt2pp
   H+ [periplasm] + xan [periplasm] → H+ [cytosol] + xan [cytosol]

619. ijo1366_T_ECOLI_2069_XANtpp
   xan [periplasm] ⇌ xan [cytosol]

620. ijo1366_T_ECOLI_2054_UACGAMtex
   uacgam [extracellular space] ⇌ uacgam [periplasm]

621. ijo1366_T_ECOLI_1699_DGMPtex
   dgmp [extracellular space] ⇌ dGMP [periplasm]

622. ijo1366_T_ECOLI_1767_G1Ptex
   g1p [extracellular space] ⇌ g1p [periplasm]

623. ijo1366_T_ECOLI_1623_PGP180abcpp
   H2O [cytosol] + ATP [cytosol] + Phosphatidylglycerophosphate (dioctadecanoyl, n-C18:0) [cytosol] → ADP [cytosol] + Phosphate [cytosol] + H+ [cytosol] + pgp180 [periplasm]

624. ijo1366_T_ECOLI_1643_BUTtex
   but [extracellular space] ⇌ but [periplasm]

625. ijo1366_T_ECOLI_1644_BUTt2rpp
   H+ [periplasm] + but [periplasm] ⇌ H+ [cytosol] + but [cytosol]

626. ijo1366_T_ECOLI_1600_PA160abcpp
   H2O [cytosol] + ATP [cytosol] + 1,2-dihexadecanoyl-sn-glycerol 3-phosphate [cytosol] → ADP [cytosol] + Phosphate [cytosol] + H+ [cytosol] + pa160 [periplasm]

627. ijo1366_T_ECOLI_1945_MAN6Ptex
   man6p [extracellular space] ⇌ man6p [periplasm]

628. ijo1366_T_ECOLI_1946_MAN6Pt6_2pp
   2 Phosphate [cytosol] + man6p [periplasm] → 2 Phosphate [periplasm] + man6p [cytosol]

629. ijo1366_T_ECOLI_2013_PROtex
   pro-L [extracellular space] ⇌ pro-L [periplasm]

630. ijo1366_T_ECOLI_1627_PROabcpp
   H2O [cytosol] + ATP [cytosol] + pro-L [periplasm] → ADP [cytosol] + Phosphate [cytosol] + H+ [cytosol] + L-Proline [cytosol]

631. ijo1366_T_ECOLI_2008_PPAtex
   ppa [extracellular space] ⇌ ppa [periplasm]

632. ijo1366_T_ECOLI_2036_TAURtex
   taur [extracellular space] ⇌ taur [periplasm]

633. ijo1366_T_ECOLI_1634_TAURabcpp
   H2O [cytosol] + ATP [cytosol] + taur [periplasm] → ADP [cytosol] + Phosphate [cytosol] + H+ [cytosol] + taur [cytosol]

634. ijo1366_T_ECOLI_1930_LEUtex
   leu-L [extracellular space] ⇌ leu-L [periplasm]

635. ijo1366_T_ECOLI_1578_LEUabcpp
   H2O [cytosol] + ATP [cytosol] + leu-L [periplasm] → ADP [cytosol] + Phosphate [cytosol] + H+ [cytosol] + L-Leucine [cytosol]

636. ijo1366_T_ECOLI_1854_LEUt2rpp
   H+ [periplasm] + leu-L [periplasm] ⇌ H+ [cytosol] + L-Leucine [cytosol]

637. ijo1366_T_ECOLI_1982_NOtex
   no [extracellular space] ⇌ no [periplasm]

638. ijo1366_T_ECOLI_1983_NOtpp
   no [periplasm] ⇌ no [cytosol]

639. ijo1366_T_ECOLI_1409_2AGPE180tipp
   2agpe180 [periplasm] → 2-Acyl-sn-glycero-3-phosphoethanolamine (n-C18:0) [cytosol]

640. ijo1366_T_ECOLI_1669_CPGNtonex
   H+ [periplasm] + cpgn [extracellular space] → H+ [cytosol] + cpgn [periplasm]

641. ijo1366_T_ECOLI_1541_CPGNabcpp
   H2O [cytosol] + ATP [cytosol] + cpgn [periplasm] → ADP [cytosol] + Phosphate [cytosol] + H+ [cytosol] + cpgn [cytosol]

642. ijo1366_T_ECOLI_1715_DTMPtex
   dtmp [extracellular space] ⇌ dtmp [periplasm]

643. ECOLI_1720_ENLIPAtex_nottransport
   enlipa [periplasm] → enlipa [extracellular space]

644. ijo1366_T_ECOLI_1484_ALAtex
   ala-L [extracellular space] ⇌ L-Alanine [periplasm]

645. ijo1366_T_ECOLI_1486_ALAt2pp
   L-Alanine [periplasm] + H+ [periplasm] → L-Alanine [cytosol] + H+ [cytosol]

646. ijo1366_T_ECOLI_1485_ALAabcpp
   H2O [cytosol] + ATP [cytosol] + L-Alanine [periplasm] → ADP [cytosol] + Phosphate [cytosol] + L-Alanine [cytosol] + H+ [cytosol]

647. ijo1366_T_ECOLI_1958_MNtex
   mn2 [extracellular space] ⇌ mn2 [periplasm]

648. ijo1366_T_ECOLI_1959_MN2tpp
   mn2 [periplasm] → Manganese [cytosol]

649. ijo1366_T_ECOLI_1861_MN2t3pp
   Manganese [cytosol] + H+ [periplasm] → mn2 [periplasm] + H+ [cytosol]

650. ijo1366_T_ECOLI_1862_MNt2pp
   mn2 [periplasm] + H+ [periplasm] → Manganese [cytosol] + H+ [cytosol]

651. ijo1366_T_ECOLI_1748_FEOXAMtonex
   H+ [periplasm] + feoxam [extracellular space] → H+ [cytosol] + feoxam [periplasm]

652. ijo1366_T_ECOLI_1558_FEOXAMabcpp
   H2O [cytosol] + ATP [cytosol] + feoxam [periplasm] → ADP [cytosol] + Phosphate [cytosol] + H+ [cytosol] + Generic ferrioxamine-Fe-III [cytosol]

653. ijo1366_T_ECOLI_1808_GLUtex
   glu-L [extracellular space] ⇌ glu-L [periplasm]

654. ijo1366_T_ECOLI_1567_GLUabcpp
   H2O [cytosol] + ATP [cytosol] + glu-L [periplasm] → ADP [cytosol] + Phosphate [cytosol] + L-Glutamate [cytosol] + H+ [cytosol]

655. ijo1366_T_ECOLI_1408_2AGPE161tipp
   2agpe161 [periplasm] → 2-Acyl-sn-glycero-3-phosphoethanolamine (n-C16:1) [cytosol]

656. ijo1366_T_ECOLI_1848_Kt3pp
   H+ [periplasm] + K+ [cytosol] → H+ [cytosol] + k [periplasm]

657. ijo1366_T_ECOLI_1614_PG160abcpp
   H2O [cytosol] + ATP [cytosol] + Phosphatidylglycerol (dihexadecanoyl, n-C16:0) [cytosol] → ADP [cytosol] + Phosphate [cytosol] + H+ [cytosol] + pg160 [periplasm]

658. ijo1366_T_ECOLI_1999_PACALDtex
   pacald [extracellular space] ⇌ pacald [periplasm]

659. ijo1366_T_ECOLI_1867_PACALDt2rpp
   H+ [periplasm] + pacald [periplasm] ⇌ H+ [cytosol] + pacald [cytosol]

660. ijo1366_T_ECOLI_1478_AKGtex
   akg [extracellular space] ⇌ akg [periplasm]

661. ijo1366_T_ECOLI_1479_AKGt2rpp
   akg [periplasm] + H+ [periplasm] ⇌ 2-Oxoglutarate [cytosol] + H+ [cytosol]

662. ijo1366_T_ECOLI_1605_PE140abcpp
   H2O [cytosol] + ATP [cytosol] + Phosphatidylethanolamine (ditetradecanoyl, n-C14:0) [cytosol] → ADP [cytosol] + Phosphate [cytosol] + H+ [cytosol] + pe140 [periplasm]

663. ijo1366_T_ECOLI_1446_ACtex
   ac [extracellular space] ⇌ ac [periplasm]

664. ijo1366_T_ECOLI_2021_RMNtex
   rmn [extracellular space] ⇌ rmn [periplasm]

665. ijo1366_T_ECOLI_1875_RMNtpp
   H+ [periplasm] + rmn [periplasm] → H+ [cytosol] + rmn [cytosol]

666. ijo1366_T_ECOLI_1736_FE3tex
   fe3 [extracellular space] ⇌ fe3 [periplasm]

667. ijo1366_T_ECOLI_1552_FE3abcpp
   H2O [cytosol] + ATP [cytosol] + fe3 [periplasm] → ADP [cytosol] + Phosphate [cytosol] + H+ [cytosol] + fe3 [cytosol]

668. ijo1366_T_ECOLI_1488_ALAALAtex
   alaala [extracellular space] ⇌ alaala [periplasm]

669. ijo1366_T_ECOLI_1489_ALAALAabcpp
   H2O [cytosol] + ATP [cytosol] + alaala [periplasm] → ADP [cytosol] + Phosphate [cytosol] + H+ [cytosol] + alaala [cytosol]

670. ijo1366_T_ECOLI_1960_MNLtex
   mnl [extracellular space] ⇌ mnl [periplasm]

671. ijo1366_T_ECOLI_1961_MNLptspp
   Phosphoenolpyruvate [cytosol] + mnl [periplasm] → Pyruvate [cytosol] + mnl1p [cytosol]

672. ijo1366_T_ECOLI_1661_CO2tex
   co2 [extracellular space] ⇌ co2 [periplasm]

673. ijo1366_T_ECOLI_1399_23CUMPtex
   23cump [extracellular space] ⇌ 23cump [periplasm]

674. ijo1366_ECOLI_1498_AGM4Pt2pp_nottransport
   H+ [periplasm] + anhgm4p [periplasm] → H+ [cytosol] + N-Acetyl-D-glucosamine(anhydrous)N-Acetylmuramyl-tetrapeptide [cytosol]

675. ijo1366_T_ECOLI_1694_DCAtex
   dca [extracellular space] ⇌ dca [periplasm]

676. ijo1366_ECOLI_1529_FACOAL100t2pp_nottransport
   ATP [cytosol] + CoA [cytosol] + H+ [periplasm] + dca [periplasm] → PPi [cytosol] + AMP [cytosol] + H+ [cytosol] + Decanoyl-CoA [cytosol]

677. ijo1366_T_ECOLI_1454_ACGAL1Ptex
   acgal1p [extracellular space] ⇌ acgal1p [periplasm]

678. ijo1366_T_ECOLI_1768_G3PCtex
   g3pc [extracellular space] ⇌ g3pc [periplasm]

679. ijo1366_T_ECOLI_1559_G3PCabcpp
   H2O [cytosol] + ATP [cytosol] + g3pc [periplasm] → ADP [cytosol] + Phosphate [cytosol] + H+ [cytosol] + g3pc [cytosol]

680. ijo1366_T_ECOLI_1500_ARBtex
   arab-L [extracellular space] ⇌ arab-L [periplasm]

681. ijo1366_T_ECOLI_1502_ARBt2rpp
   H+ [periplasm] + arab-L [periplasm] ⇌ H+ [cytosol] + arab-L [cytosol]

682. ijo1366_T_ECOLI_1499_ARBt3ipp
   H+ [periplasm] + arab-L [cytosol] → H+ [cytosol] + arab-L [periplasm]

683. ijo1366_T_ECOLI_1501_ARBabcpp
   H2O [cytosol] + ATP [cytosol] + arab-L [periplasm] → ADP [cytosol] + Phosphate [cytosol] + H+ [cytosol] + arab-L [cytosol]

684. T_ECOLI_1503_ARBTNtonex
   H+ [periplasm] + arbtn [extracellular space] → H+ [cytosol] + arbtn [periplasm]

685. T_ECOLI_1504_ARBTNabcpp
   H2O [cytosol] + ATP [cytosol] + arbtn [periplasm] → ADP [cytosol] + Phosphate [cytosol] + H+ [cytosol] + arbtn [cytosol]

686. ijo1366_T_ECOLI_1449_ACACtex
   acac [extracellular space] ⇌ acac [periplasm]

687. ijo1366_T_ECOLI_1450_ACACt2pp
   H+ [periplasm] + acac [periplasm] ⇌ H+ [cytosol] + acac [cytosol]

688. ijo1366_T_ECOLI_1601_PA161abcpp
   H2O [cytosol] + ATP [cytosol] + 1,2-dihexadec-9-enoyl-sn-glycerol 3-phosphate [cytosol] → ADP [cytosol] + Phosphate [cytosol] + H+ [cytosol] + pa161 [periplasm]

689. ijo1366_T_ECOLI_1518_ASPtex
   asp-L [extracellular space] ⇌ asp-L [periplasm]

690. ijo1366_T_ECOLI_1520_ASPt2_3pp
   asp-L [periplasm] + 3 H+ [periplasm] → L-Aspartate [cytosol] + 3 H+ [cytosol]

691. ijo1366_ASPt2pp_copy2
   asp-L [periplasm] + H+ [periplasm] ⇌ L-Aspartate [cytosol] + H+ [cytosol]

692. ijo1366_T_ECOLI_1522_ASPt2pp
   asp-L [periplasm] + H+ [periplasm] → L-Aspartate [cytosol] + H+ [cytosol]

693. ijo1366_T_ECOLI_1519_ASPt2_2pp
   asp-L [periplasm] + 2 H+ [periplasm] → L-Aspartate [cytosol] + 2 H+ [cytosol]

694. ijo1366_T_ECOLI_1521_ASPabcpp
   H2O [cytosol] + ATP [cytosol] + asp-L [periplasm] → ADP [cytosol] + Phosphate [cytosol] + L-Aspartate [cytosol] + H+ [cytosol]

695. T_ECOLI_1953_METSOX1tex
   metsox-S-L [extracellular space] ⇌ metsox-S-L [periplasm]

696. T_ECOLI_1590_METSOX1abcpp
   H2O [cytosol] + ATP [cytosol] + metsox-S-L [periplasm] → ADP [cytosol] + Phosphate [cytosol] + H+ [cytosol] + metsox-S-L [cytosol]

697. ijo1366_T_ECOLI_1620_PGP141abcpp
   H2O [cytosol] + ATP [cytosol] + Phosphatidylglycerophosphate (ditetradec-7-enoyl, n-C14:1) [cytosol] → ADP [cytosol] + Phosphate [cytosol] + H+ [cytosol] + pgp141 [periplasm]

698. ijo1366_T_ECOLI_1923_D_LACtex
   D-Lactate [extracellular space] ⇌ lac-D [periplasm]

699. ijo1366_T_ECOLI_1850_D_LACt2pp
   H+ [periplasm] + lac-D [periplasm] ⇌ H+ [cytosol] + lac-D [cytosol]

700. ijo1366_T_ECOLI_1431_34dhpactex
   34dhpac [extracellular space] ⇌ 34dhpac [periplasm]

701. ijo1366_T_ECOLI_1679_CUtex
   cu [extracellular space] ⇌ cu [periplasm]

702. ijo1366_T_ECOLI_1386_12DGR180tipp
   12dgr180 [periplasm] → 1,2-Diacyl-sn-glycerol (dioctadecanoyl, n-C18:0) [cytosol]

703. ijo1366_T_ECOLI_1405_2AGPE140tipp
   2agpe140 [periplasm] → 2-Acyl-sn-glycero-3-phosphoethanolamine (n-C14:0) [cytosol]

704. ijo1366_T_ECOLI_1645_BUTSO3tex
   butso3 [extracellular space] ⇌ butso3 [periplasm]

705. ijo1366_T_ECOLI_1523_BUTSO3abcpp
   H2O [cytosol] + ATP [cytosol] + butso3 [periplasm] → ADP [cytosol] + Phosphate [cytosol] + H+ [cytosol] + Butanesulfonate [cytosol]

706. ijo1366_T_ECOLI_1716_DUMPtex
   dump [extracellular space] ⇌ dump [periplasm]

707. ijo1366_T_ECOLI_1993_OCDCAtexi
   ocdca [extracellular space] → ocdca [periplasm]

708. ijo1366_ECOLI_1534_FACOAL180t2pp_nottransport
   ATP [cytosol] + CoA [cytosol] + H+ [periplasm] + ocdca [periplasm] → PPi [cytosol] + AMP [cytosol] + H+ [cytosol] + stcoa [cytosol]

709. ijo1366_T_ECOLI_2042_THMDtex
   thymd [extracellular space] ⇌ thymd [periplasm]

710. ijo1366_T_ECOLI_1883_THMDt2pp
   H+ [periplasm] + thymd [periplasm] → H+ [cytosol] + thymd [cytosol]

711. ijo1366_T_ECOLI_1884_THMDt2rpp
   H+ [periplasm] + thymd [periplasm] ⇌ H+ [cytosol] + thymd [cytosol]

712. 3-hydroxypropionate transport via diffusion (extracellular to periplasm)
   3-Hydroxypropanoate; C01013 [extracellular space] ⇌ 3-Hydroxypropanoate; C01013 [periplasm]

713. 3-hydroxypropionate transport via proton symport (periplasm)
   H+ [cytosol] + 3hpp [cytosol] → 3-Hydroxypropanoate; C01013 [periplasm] + H+ [periplasm]

714. 5-Methylthio-D-ribose transport via proton diffusion (extracellular to periplasm)
   5-Methylthio-D-ribose; C03089 [extracellular space] ⇌ 5-Methylthio-D-ribose; C03089 [periplasm]

715. 5-Methylthio-D-ribose transport via proton symport (periplasm)
   H+ [cytosol] + 5mtr [cytosol] → 5-Methylthio-D-ribose; C03089 [periplasm] + H+ [periplasm]

716. Arabinose modified core oligosaccharide lipid A transport via ABC system (periplasm to extracellular)
   H2O [cytosol] + ATP [cytosol] + acolipa [periplasm] → ADP [cytosol] + Phosphate [cytosol] + H+ [cytosol] + acolipa [extracellular space]

717. Aerobactin transport via ton system (extracellular)
   H+ [periplasm] + Aerobactin [extracellular space] → H+ [cytosol] + Aerobactin [periplasm]

718. Aerobactin transport via ABC system (periplasm)
   H2O [cytosol] + ATP [cytosol] + Aerobactin [periplasm] → ADP [cytosol] + Phosphate [cytosol] + H+ [cytosol] + Aerobactin [cytosol]

719. Arbutin transport via diffusion (extracellular to periplasm)
   Arbutin; C06186 [extracellular space] → Arbutin; C06186 [periplasm]

720. Arbutin transport via PEP:Pyr PTS (periplasm)
   Phosphoenolpyruvate [cytosol] + Arbutin; C06186 [periplasm] → Pyruvate [cytosol] + arbt6p [cytosol]

721. Biotin transport via diffusion (extracellular to periplasm)
   Biotin; C00120 [extracellular space] ⇌ Biotin; C00120 [periplasm]

722. Biotin transport via proton symport (periplasm)
   H+ [periplasm] + Biotin; C00120 [periplasm] → H+ [cytosol] + btn [cytosol]

723. Chitobiose transport via diffusion (extracellular to periplasm)
   N,N'-diacetylchitobiose; C01674 [extracellular space] ⇌ N,N'-diacetylchitobiose; C01674 [periplasm]

724. Chitobiose transport via PEP:Pyr PTS (periplasm)
   Phosphoenolpyruvate [cytosol] + N,N'-diacetylchitobiose; C01674 [periplasm] → Pyruvate [cytosol] + Diacetylchitobiose-6-phosphate [cytosol]

725. Chloride (Cl-1) transport via diffusion (extracellular to periplasm)
   Chloride; C00698 [extracellular space] ⇌ Chloride; C00698 [periplasm]

726. Chloride transport out via proton antiport (2:1) (periplasm)
   H+ [cytosol] + 2 Chloride; C00698 [periplasm] → H+ [periplasm] + 2 cl [cytosol]

727. Core oligosaccharide lipid A diphosphate transport via ABC system (periplasm to extracellular)
   H2O [cytosol] + ATP [cytosol] + Core oligosaccharide lipid A diphosphate [periplasm] → ADP [cytosol] + Phosphate [cytosol] + H+ [cytosol] + Core oligosaccharide lipid A diphosphate [extracellular space]

728. Enterobacterial common antigen (x4) core oligosaccharide lipid A transport via ABC system (periplasm to extracellular)
   H2O [cytosol] + ATP [cytosol] + eca4colipa [periplasm] → ADP [cytosol] + Phosphate [cytosol] + H+ [cytosol] + eca4colipa [extracellular space]

729. Phosphoethanolamine lipid A transport via ABC system (periplasm to extracellular)
   H2O [cytosol] + ATP [cytosol] + enlipa [periplasm] → ADP [cytosol] + Phosphate [cytosol] + H+ [cytosol] + enlipa [extracellular space]

730. Fe(III)hydroxamate unloaded secretion
   H+ [periplasm] + fe3hox-un [cytosol] → H+ [cytosol] + fe3hox-un [periplasm]

731. Ferrichrome (minus Fe) secretion (to periplasm)
   H+ [periplasm] + fecrm-un [cytosol] → H+ [cytosol] + fecrm-un [periplasm]

732. Ferroxamine (minus Fe3) secretion (to periplasm)
   H+ [periplasm] + feoxam-un [cytosol] → H+ [cytosol] + feoxam-un [periplasm]

733. L-galactonate transport via diffusion (extracellular to periplasm)
   L-Galactonate; C15930 [extracellular space] ⇌ L-Galactonate; C15930 [periplasm]

734. L-galactonate transport via proton symport (periplasm)
   H+ [periplasm] + L-Galactonate; C15930 [periplasm] → H+ [cytosol] + galctn-L [cytosol]

735. L-alanyl-D-glutamate transport via diffusion (extracellular to periplasm)
   L-alanine-D-glutamate [extracellular space] ⇌ L-alanine-D-glutamate [periplasm]

736. L-alanyl-D-glutamate transport in via proton symport (periplasm)
   H+ [periplasm] + L-alanine-D-glutamate [periplasm] → H+ [cytosol] + L-alanine-D-glutamate [cytosol]

737. L-alanyl-L-glutamate transport via diffusion (extracellular to periplasm)
   L-alanine-L-glutamate [extracellular space] ⇌ L-alanine-L-glutamate [periplasm]

738. L-alanyl-L-glutamate transport in via proton symport (periplasm)
   H+ [periplasm] + L-alanine-L-glutamate [periplasm] → H+ [cytosol] + L-alanine-L-glutamate [cytosol]

739. Lipoate transport via diffusion (extracellular to periplasm)
   Lipoate; C00725 [extracellular space] ⇌ Lipoate; C00725 [periplasm]

740. Lipoate transport via proton symport (periplasm)
   H+ [periplasm] + Lipoate; C00725 [periplasm] → H+ [cytosol] + lipoate [cytosol]

741. Methanol transport via diffusion (extracellular to periplasm)
   Methanol; C00132 [extracellular space] ⇌ Methanol; C00132 [periplasm]

742. Methanol reversible transport via diffusion (periplasm)
   Methanol; C00132 [periplasm] ⇌ meoh [cytosol]

743. L-methionine S-oxide diffusion (extracellular)
   metsox_S__L_e; L-Methionine Sulfoxide [extracellular space] ⇌ metsox_S__L_p; L-Methionine Sulfoxide [periplasm]

744. L-methionine S-oxide transport via ABC system (periplasm)
   H2O [cytosol] + ATP [cytosol] + metsox_S__L_p; L-Methionine Sulfoxide [periplasm] → ADP [cytosol] + Phosphate [cytosol] + H+ [cytosol] + metsox-S-L [cytosol]

745. Murein polymerizing transglycosylase
   2 uaagmda [cytosol] → 2 H+ [cytosol] + 2 udcpdp [cytosol] + murein5p5p [periplasm]

746. Pyridoxamine transport via diffusion (extracellular)
   Pyridoxamine; C00534 [extracellular space] ⇌ Pyridoxamine; C00534 [periplasm]

747. Pyridoxamine import
   Pyridoxamine; C00534 [periplasm] → pydam [cytosol]

748. Pyridoxine transport via diffusion (extracellular)
   Pyridoxine; C00314 [extracellular space] ⇌ Pyridoxine; C00314 [periplasm]

749. Pyridoxine import
   Pyridoxine; C00314 [periplasm] → pydxn [cytosol]

750. Pyridoxal transport via diffusion (extracellular)
   Pyridoxal; C00250 [extracellular space] ⇌ Pyridoxal; C00250 [periplasm]

751. Pyridoxal import
   Pyridoxal; C00250 [periplasm] → pydx [cytosol]

752. Quinate transport via diffusion (extracellular to periplasm)
   Quinate; C00296 [extracellular space] ⇌ Quinate; C00296 [periplasm]

753. Quinate transport (periplasm)
   Quinate; C00296 [periplasm] ⇌ quin [cytosol]

754. D-tartrate transport via diffusion (extracellular to periplasm)
   D-tartrate; C02107 [extracellular space] ⇌ D-tartrate; C02107 [periplasm]

755. D-tartrate transport via proton symport (3 H) (periplasm)
   3 H+ [periplasm] + D-tartrate; C02107 [periplasm] → 3 H+ [cytosol] + tartr-D [cytosol]

756. ijo1366_T_ECOLI_1526_CD2abcpp
   H2O [cytosol] + ATP [cytosol] + cd2 [cytosol] → ADP [cytosol] + Phosphate [cytosol] + H+ [cytosol] + cd2 [periplasm]

757. ijo1366_T_ECOLI_1653_CD2tpp
   cd2 [periplasm] → cd2 [cytosol]

758. ijo1366_T_ECOLI_1651_CD2t3pp
   H+ [periplasm] + cd2 [cytosol] → H+ [cytosol] + cd2 [periplasm]

759. ijo1366_T_ECOLI_1672_CRNt8pp
   crn [periplasm] + crn-D [cytosol] → crn [cytosol] + crn-D [periplasm]

760. ijo1366_T_ECOLI_1542_CRNDabcpp
   H2O [cytosol] + ATP [cytosol] + crn-D [periplasm] → ADP [cytosol] + Phosphate [cytosol] + H+ [cytosol] + crn-D [cytosol]

761. ijo1366_T_ECOLI_1670_CRNDt2rpp
   H+ [periplasm] + crn-D [periplasm] ⇌ H+ [cytosol] + crn-D [cytosol]

762. Chloramphenicol transport via diffusion (extracellular to periplasm)
   Chloramphenicol; C00918 [extracellular space] ⇌ Chloramphenicol; C00918 [periplasm]

763. Chloramphenicol transport via TolC system
   H+ [periplasm] + Chloramphenicol; C00918 [periplasm] → H+ [cytosol] + Chloramphenicol; C00918 [extracellular space]

764. Doxorubicin transport via diffusion (extracellular to periplasm)
   Doxorubicin; C01661 [extracellular space] ⇌ Doxorubicin; C01661 [periplasm]

765. Doxorubicin transport via TolC system
   H+ [periplasm] + Doxorubicin; C01661 [periplasm] → H+ [cytosol] + Doxorubicin; C01661 [extracellular space]

766. Fusidic acid transport via diffusion (extracellular to periplasm)
   Fusidic acid; C06694 [extracellular space] ⇌ Fusidic acid; C06694 [periplasm]

767. Fusidic acid transport via TolC system
   H+ [periplasm] + Fusidic acid; C06694 [periplasm] → H+ [cytosol] + Fusidic acid; C06694 [extracellular space]

768. Minocycline transport via diffusion (extracellular to periplasm)
   Minocycline; C07225 [extracellular space] ⇌ Minocycline; C07225 [periplasm]

769. Minocycline transport via TolC system
   H+ [periplasm] + Minocycline; C07225 [periplasm] → H+ [cytosol] + Minocycline; C07225 [extracellular space]

770. Novobiocin transport via diffusion (extracellular to periplasm)
   Novobiocin; C05080 [extracellular space] ⇌ Novobiocin; C05080 [periplasm]

771. Novobiocin transport via TolC system
   H+ [periplasm] + Novobiocin; C05080 [periplasm] → H+ [cytosol] + Novobiocin; C05080 [extracellular space]

772. Rifampin transport via diffusion (extracellular to periplasm)
   Rifampin; C06688 [extracellular space] ⇌ Rifampin; C06688 [periplasm]

773. Rifampin transport via TolC system
   H+ [periplasm] + Rifampin; C06688 [periplasm] → H+ [cytosol] + Rifampin; C06688 [extracellular space]

774. Tetracycline transport via diffusion (extracellular to periplasm)
   Tetracycline; C06570 [extracellular space] ⇌ Tetracycline; C06570 [periplasm]

775. Tetracycline transport via TolC system
   H+ [periplasm] + Tetracycline; C06570 [periplasm] → H+ [cytosol] + Tetracycline; C06570 [extracellular space]

Subsystem: Transport